One subsystem of Lactobacillus rhamnosus strain 4B15 (Tjmoutinho/Lactobacillus), a genome-scale metabolic model of Lacticaseibacillus rhamnosus: 19 reactions and 29 genes.
The model file names no subsystems; reactions are grouped by the subsystem or pathway that their identifiers have in BiGG, VMH, KEGG or MetaCyc, so a group may be only a fragment of its pathway.

reaction | equation | compartment | EC | gene rule | PMID
beta-D-Glucose:NAD+ 1-oxoreductase | NAD + beta-D-Glucose ⇌ NADH + H+ + Gluconolactone | cytosol | 1.1.1.118, 1.1.1.47 | 47715_._288_._peg_._2260 or 47715_._288_._peg_._2260 | -
beta-D-Glucose:NADP+ 1-oxoreductase | NADP + beta-D-Glucose ⇌ NADPH + H+ + Gluconolactone | cytosol | 1.1.1.119, 1.1.1.47 | 47715_._288_._peg_._2260 or 47715_._288_._peg_._2260 | -
ATP:D-ribose 5-phosphotransferase | ATP + D-Ribose ⇌ ADP + H+ + ribose-5-phosphate | cytosol | 2.7.1.15 | 47715_._288_._peg_._1069 | -
ATP:D-ribose-5-phosphate diphosphotransferase | ATP + ribose-5-phosphate ⇌ AMP + H+ + PRPP | cytosol | 2.7.6.1 | 47715_._288_._peg_._1512 or 47715_._288_._peg_._1878 | -
Sedoheptulose-7-phosphate:D-glyceraldehyde-3-phosphate glycolaldehyde transferase | Glyceraldehyde3-phosphate + Sedoheptulose7-phosphate ⇌ ribose-5-phosphate + D-Xylulose5-phosphate | cytosol | 2.2.1.1 | 47715_._288_._peg_._1031 or 47715_._288_._peg_._1032 | -
D-Ribose 1,5-phosphomutase | Ribose 1-phosphate ⇌ ribose-5-phosphate | cytosol | 5.4.2.2, 5.4.2.7 | 47715_._288_._peg_._1127 or 47715_._288_._peg_._471 | -
D-Ribulose-5-phosphate 3-epimerase | D-Ribulose5-phosphate ⇌ D-Xylulose5-phosphate | cytosol | 5.1.3.1 | (47715_._288_._peg_._1038 or 47715_._288_._peg_._2812) or (47715_._288_._peg_._1347 or 47715_._288_._peg_._2414 or 47715_._288_._peg_._2458) | -
D-Xylulose 5-phosphate D-glyceraldehyde-3-phosphate-lyase (adding phosphate; acetyl-phosphate-forming) | Phosphate + D-Xylulose5-phosphate → H2O + Glyceraldehyde3-phosphate + Acetylphosphate | cytosol | 4.1.2.22, 4.1.2.9 | 47715_._288_._peg_._1242 | -
2-dehydro-3-deoxy-D-gluconate-6-phosphate D-glyceraldehyde-3-phosphate-lyase | 2-Keto-3-deoxy-6-phosphogluconate ⇌ Pyruvate + Glyceraldehyde3-phosphate | cytosol | 4.1.2.-, 4.1.2.14 | (47715_._288_._peg_._1398 or 47715_._288_._peg_._1406) and 47715_._288_._peg_._1406 | -
sedoheptulose-7-phosphate:D-glyceraldehyde-3-phosphate glyceronetransferase | Glyceraldehyde3-phosphate + Sedoheptulose7-phosphate ⇌ D-fructose-6-phosphate + D-Erythrose4-phosphate | cytosol | 2.2.1.2 | 47715_._288_._peg_._1019 or 47715_._288_._peg_._1039 or 47715_._288_._peg_._1717 | -
2-deoxy-D-ribose-5-phosphate acetaldehyde-lyase (D-glyceraldehyde-3-phosphate-forming) | deoxyribose-5-phosphate ⇌ Acetaldehyde + Glyceraldehyde3-phosphate | cytosol | 4.1.2.4 | 47715_._288_._peg_._1128 or 47715_._288_._peg_._1457 | -
ATP:2-dehydro-3-deoxy-D-gluconate 6-phosphotransferase | ATP + 2-keto-3-deoxygluconate ⇌ ADP + H+ + 2-Keto-3-deoxy-6-phosphogluconate | cytosol | 2.7.1.178, 2.7.1.45 | 47715_._288_._peg_._1074 or 47715_._288_._peg_._737 | -
ATP:(R)-glycerate 2-phosphotransferase | ATP + Glycerate ⇌ ADP + H+ + 2-Phospho-D-glycerate | cytosol | 2.7.1.-, 2.7.1.165, 2.7.1.31 | 47715_._288_._peg_._829 | -
2-Deoxy-D-ribose 1-phosphate 1,5-phosphomutase | deoxyribose-1-phosphate ⇌ deoxyribose-5-phosphate | cytosol | 5.4.2.7 | 47715_._288_._peg_._1127 | -
Deoxyribokinase | ADP + H+ + deoxyribose-5-phosphate ⇌ ATP + Thyminose | cytosol | 2.7.1.15 | 47715_._288_._peg_._1069 | -
ATP:D-Gluconate 6-phosphotransferase | ATP + GLCN ⇌ ADP + H+ + 6-Phospho-D-gluconate | cytosol | 2.7.1.12 | 47715_._288_._peg_._1167 or 47715_._288_._peg_._1167 | -
6-Phospho-D-gluconate:NADP+ 2-oxidoreductase (decarboxylating) | NADP + 6-Phospho-D-gluconate → NADPH + CO2 + D-Ribulose5-phosphate | cytosol | 1.1.1.351, 1.1.1.44 | 47715_._288_._peg_._1168 or 47715_._288_._peg_._2752 | -
beta-D-Glucose-6-phosphate:NADP+ 1-oxoreductase | NADP + beta-D-Glucose 6-phosphate ⇌ NADPH + H+ + 6-phospho-D-glucono-1-5-lactone | cytosol | 1.1.1.49 | 47715_._288_._peg_._652 | -
6-Phospho-D-glucono-1,5-lactone lactonohydrolase | H2O + 6-phospho-D-glucono-1-5-lactone → H+ + 6-Phospho-D-gluconate | cytosol | 3.1.1.31 | 47715_._288_._peg_._554 | -

Genes: 47715_._288_._peg_._2260, 47715_._288_._peg_._1398, 47715_._288_._peg_._1406, 47715_._288_._peg_._1069, 47715_._288_._peg_._1074, 47715_._288_._peg_._737, 47715_._288_._peg_._1038, 47715_._288_._peg_._2812, 47715_._288_._peg_._1347, 47715_._288_._peg_._2414, 47715_._288_._peg_._2458, 47715_._288_._peg_._829, 47715_._288_._peg_._554, 47715_._288_._peg_._1019, 47715_._288_._peg_._1039, 47715_._288_._peg_._1717, 47715_._288_._peg_._1127, 47715_._288_._peg_._1128, 47715_._288_._peg_._1457, 47715_._288_._peg_._1512, 47715_._288_._peg_._1878, 47715_._288_._peg_._1168, 47715_._288_._peg_._2752, 47715_._288_._peg_._1242, 47715_._288_._peg_._1031, 47715_._288_._peg_._1032, 47715_._288_._peg_._1167, 47715_._288_._peg_._652, 47715_._288_._peg_._471

Subsystem: Pentose phosphate pathway